Tyrosine, Tryptophan, and Phenylalanine Metabolism in an organism or community that the file does not name
Subsystem of GCF_900116735.1 (pascalaldo/bigg_models_data), a genome-scale metabolic model of an organism or community that the file does not name. It holds 19 reactions and 24 genes.
The model file names no subsystems; reactions are grouped by the subsystem or pathway that their identifiers have in BiGG, VMH, KEGG or MetaCyc, so a group may be only a fragment of its pathway.

1. 3-deoxy-D-arabino-heptulosonate 7-phosphate synthetase (DDPA), EC 2.5.1.54
   D-Erythrose 4-phosphate + H2O + Phosphoenolpyruvate => 2-Dehydro-3-deoxy-D-arabino-heptonate 7-phosphate + Phosphate  (cytosol)
   Genes: CLOINNGCF_900116735_11745

2. 3-dehydroquinate synthase (DHQS), EC 4.2.3.4
   2-Dehydro-3-deoxy-D-arabino-heptonate 7-phosphate => 3-Dehydroquinate + Phosphate  (cytosol)
   Genes: CLOINNGCF_900116735_03420 or CLOINNGCF_900116735_21870

3. 3-dehydroquinate dehydratase, irreversible (DHQTi), EC 4.2.1.10
   3-Dehydroquinate => 3-Dehydroshikimate + H2O  (cytosol)
   Genes: CLOINNGCF_900116735_08940 or CLOINNGCF_900116735_11700 or CLOINNGCF_900116735_17260

4. Shikimate dehydrogenase (SHK3Dr), EC 1.1.1.25, 1.1.1.282
   3-Dehydroshikimate + H+ + NADPH <=> NADP+ + Shikimate  (cytosol)
   Genes: CLOINNGCF_900116735_11725 or CLOINNGCF_900116735_11740

5. Shikimate kinase (SHKK), EC 2.7.1.71
   ATP + Shikimate => ADP + H+ + Shikimate 5-phosphate  (cytosol)
   Genes: CLOINNGCF_900116735_03420

6. 3-phosphoshikimate 1-carboxyvinyltransferase (PSCVT), EC 2.5.1.19
   Phosphoenolpyruvate + Shikimate 5-phosphate <=> 5-O-(1-Carboxyvinyl)-3-phosphoshikimate + Phosphate  (cytosol)
   Genes: CLOINNGCF_900116735_21885

7. Chorismate synthase (CHORS), EC 4.2.3.5
   5-O-(1-Carboxyvinyl)-3-phosphoshikimate => Chorismate + Phosphate  (cytosol)
   Genes: CLOINNGCF_900116735_21875

8. Anthranilate synthase (ANS), EC 4.1.3.27
   Chorismate + L-Glutamine => Anthranilate + L-Glutamate + H+ + Pyruvate  (cytosol)
   Genes: CLOINNGCF_900116735_15145 or (CLOINNGCF_900116735_15140 and CLOINNGCF_900116735_15145)

9. Anthranilate phosphoribosyltransferase (ANPRT), EC 2.4.2.18
   Anthranilate + 5-Phospho-alpha-D-ribose 1-diphosphate => Diphosphate + N-(5-Phospho-D-ribosyl)anthranilate  (cytosol)
   Genes: CLOINNGCF_900116735_15145 or CLOINNGCF_900116735_15150

10. Phosphoribosylanthranilate isomerase (irreversible) (PRAIi), EC 5.3.1.24
   N-(5-Phospho-D-ribosyl)anthranilate => 1-(2-Carboxyphenylamino)-1-deoxy-D-ribulose 5-phosphate  (cytosol)
   Genes: CLOINNGCF_900116735_15160

11. Indole-3-glycerol-phosphate synthase (IGPS), EC 4.1.1.48
   1-(2-Carboxyphenylamino)-1-deoxy-D-ribulose 5-phosphate + H+ => C'-(3-Indolyl)-glycerol 3-phosphate + CO2 + H2O  (cytosol)
   Genes: CLOINNGCF_900116735_15155

12. Tryptophan synthase (indoleglycerol phosphate) (TRPS1), EC 4.2.1.20
   C'-(3-Indolyl)-glycerol 3-phosphate + L-Serine => Glyceraldehyde 3-phosphate + H2O + L-Tryptophan  (cytosol)
   Genes: CLOINNGCF_900116735_15165 or (CLOINNGCF_900116735_15165 and CLOINNGCF_900116735_15170)

13. Tryptophan synthase (indoleglycerol phosphate) (TRPS3), EC 4.1.2.8, 4.2.1.20
   C'-(3-Indolyl)-glycerol 3-phosphate => Glyceraldehyde 3-phosphate + Indole  (cytosol)
   Genes: CLOINNGCF_900116735_15165 or CLOINNGCF_900116735_15170

14. Tryptophan synthase (indole) (TRPS2), EC 4.2.1.122, 4.2.1.20
   Indole + L-Serine => H2O + L-Tryptophan  (cytosol)
   Genes: CLOINNGCF_900116735_15165

15. Phenylalanine transaminase (PHETA1), EC 2.6.1.1, 2.6.1.5, 2.6.1.57, 2.6.1.9
   2-Oxoglutarate + L-Phenylalanine <=> L-Glutamate + Phenylpyruvate  (cytosol)
   Genes: CLOINNGCF_900116735_02350 or CLOINNGCF_900116735_02360 or CLOINNGCF_900116735_07670 or CLOINNGCF_900116735_12820

16. Tyrosine transaminase (TYRTA), EC 2.6.1.1, 2.6.1.5, 2.6.1.57, 2.6.1.9
   2-Oxoglutarate + L-Tyrosine <=> 3-(4-Hydroxyphenyl)pyruvate + L-Glutamate  (cytosol)
   Genes: CLOINNGCF_900116735_02350 or CLOINNGCF_900116735_02360 or CLOINNGCF_900116735_07670 or CLOINNGCF_900116735_12820

17. Chorismate mutase (CHORM), EC 5.4.99.5
   Chorismate => Prephenate  (cytosol)
   Genes: CLOINNGCF_900116735_11745 or CLOINNGCF_900116735_14160 or CLOINNGCF_900116735_21865

18. Prephenate dehydrogenase (PPND), EC 1.3.1.12
   NAD+ + Prephenate => 3-(4-Hydroxyphenyl)pyruvate + CO2 + NADH  (cytosol)
   Genes: CLOINNGCF_900116735_21890

19. Prephenate dehydratase (PPNDH), EC 4.2.1.51, 4.2.1.91
   H+ + Prephenate => CO2 + H2O + Phenylpyruvate  (cytosol)
   Genes: CLOINNGCF_900116735_21865

Genes: CLOINNGCF_900116735_15145, CLOINNGCF_900116735_15150, CLOINNGCF_900116735_15140, CLOINNGCF_900116735_11745, CLOINNGCF_900116735_14160, CLOINNGCF_900116735_21865, CLOINNGCF_900116735_21875, CLOINNGCF_900116735_03420, CLOINNGCF_900116735_21870, CLOINNGCF_900116735_08940, CLOINNGCF_900116735_11700, CLOINNGCF_900116735_17260, CLOINNGCF_900116735_15155, CLOINNGCF_900116735_02350, CLOINNGCF_900116735_02360, CLOINNGCF_900116735_07670, CLOINNGCF_900116735_12820, CLOINNGCF_900116735_21890, CLOINNGCF_900116735_15160, CLOINNGCF_900116735_21885, CLOINNGCF_900116735_11725, CLOINNGCF_900116735_11740, CLOINNGCF_900116735_15165, CLOINNGCF_900116735_15170